benzoyl-CoA degradation I (aerobic) in an organism or community that the file does not name
Subsystem of EL (cumbof/muODE), a genome-scale metabolic model of an organism or community that the file does not name. It holds 13 reactions.

- 3-Hydroxypropanoyl-CoA <-> H2O + Acrylyl-CoA in the cytosol. 3-Hydroxypropionyl-CoA hydro-lyase (EC 4.2.1.116), no gene assigned.
- (S)-3-Hydroxydodecanoyl-CoA <-> H2O + (2E)-Dodecenoyl-CoA in the cytosol. (S)-3-Hydroxydodecanoyl-CoA hydro-lyase (EC 4.2.1.74), no gene assigned.
- 2-methyl-3-hydroxy-butyryl-CoA <-> H2O + Tiglyl-CoA in the cytosol. (2S,3S)-3-Hydroxy-2-methylbutanoyl-CoA hydro-liase (EC 4.2.1.150), no gene assigned.
- H2O + Methacrylyl-CoA <-> (S)-3-Hydroxyisobutyryl-CoA in the cytosol. (S)-3-Hydroxyisobutyryl-CoA hydro-lyase (EC 4.2.1.150), no gene assigned.
- (S)-3-Hydroxyhexadecanoyl-CoA <-> H2O + (2E)-Hexadecenoyl-CoA in the cytosol. (S)-3-Hydroxyhexadecanoyl-CoA hydro-lyase (EC 4.2.1.74), no gene assigned.
- (S)-3-Hydroxytetradecanoyl-CoA <-> H2O + (2E)-Tetradecenoyl-CoA in the cytosol. (S)-3-Hydroxytetradecanoyl-CoA hydro-lyase (EC 4.2.1.74), no gene assigned.
- (S)-Hydroxydecanoyl-CoA <-> H2O + (2E)-Decenoyl-CoA in the cytosol. (S)-Hydroxydecanoyl-CoA hydro-lyase (EC 4.2.1.74), no gene assigned.
- (S)-Hydroxyoctanoyl-CoA <-> H2O + (2E)-Octenoyl-CoA in the cytosol. (S)-Hydroxyoctanoyl-CoA hydro-lyase (EC 4.2.1.74), no gene assigned.
- (S)-Hydroxyhexanoyl-CoA <-> H2O + (2E)-Hexenoyl-CoA in the cytosol. (S)-Hydroxyhexanoyl-CoA hydro-lyase (EC 4.2.1.74), no gene assigned.
- (S)-3-Hydroxyacyl-CoA <-> H2O + trans-2-Enoyl-CoA in the cytosol. (3S)-3-Hydroxyacyl-CoA hydro-lyase (EC 4.2.1.74), no gene assigned.
- 3-Hydroxy-OPC8-CoA <-> H2O + trans-2-Enoyl-OPC8-CoA in the cytosol. rxn07679 (EC 4.2.1.74), no gene assigned.
- 3-Hydroxy-OPC6-CoA <-> H2O + trans-2-Enoyl-OPC6-CoA in the cytosol. rxn07683 (EC 4.2.1.74), no gene assigned.
- 3-Hydroxy-OPC4-CoA <-> H2O + trans-2-Enoyl-OPC4-CoA in the cytosol. rxn07687 (EC 4.2.1.74), no gene assigned.